suberin monomers biosynthesis in Fragaria vesca
Subsystem of Fragaria_vesca_SEED_model (dengxiao01/model_contorl), a genome-scale metabolic model of Fragaria vesca. It holds 6 reactions and 3 genes.
The model file names no subsystems; reactions are grouped by the subsystem or pathway that their identifiers have in BiGG, VMH, KEGG or MetaCyc, so a group may be only a fragment of its pathway.

- Feruloyl-CoA + Tyramine → CoA + H+ + N-Feruloyltyramine in the cytosol_0. Feruloyl-CoA:tyramine N-(hydroxycinnamoyl)transferase (EC 2.3.1.110), encoded by mrna23252.1-v1.0-hybrid.
- H2O + cis-octadec-9-enoyl-coa → CoA + H+ + Oleate in the peroxisome_0. acyl-coa thiolase (c18:1(c9)) (EC 3.1.2.-, 3.1.2.2), encoded by unknown gene.
- NADPH + O2 + H+ + 4-Coumarate → H2O + NADP + Caffeate in the cytosol_0. RXN-1103, encoded by mrna27914.1-v1.0-hybrid.
- NADPH + O2 + H+ + 4-Coumarate → H2O + NADP + Caffeate in the endoplasmic_Reticulum_0. RXN-1103, encoded by mrna27914.1-v1.0-hybrid.
- NADP + (9Z)-18-hydroxyoctadec-9-enoate ⇌ NADPH + H+ + 18-Oxooleate in the cytosol_0. RXN-2121 (EC 1.1.1.-), encoded by mrna23054.1-v1.0-hybrid.
- H2O + NADP + 18-Oxooleate ⇌ NADPH + 2 H+ + 1,18-9Z-octadecenedioic acid in the cytosol_0. RXN-2122 (EC 1.2.1.-), encoded by unknown gene.

Genes: mrna23252.1-v1.0-hybrid, mrna27914.1-v1.0-hybrid, mrna23054.1-v1.0-hybrid